Organism: Bos taurus
Category: Metabolic

Summary
A triglyceride (TG, triacylglycerol, TAG, or triacylglyceride) is an ester derived from glycerol and three fatty acids. Triglycerides are the main constituents of body fat in humans and other animals, as well as vegetable fat. They are also present in the blood to enable the bidirectional transference of adipose fat and blood glucose from the liver, and are a major component of human skin oils (Wikipedia). De novo biosynthesis of triglycerides is also known as the phosphatidic acid pathway, and it is mainly associated with the liver and adipose tissue. All membrane-localized enzymes are coloured dark green in the image. First, dihydroxyacetone phosphate (or glycerone phosphate) from glycolysis is used by the cytosolic enzyme glycerol-3-phosphate dehydrogenase [NAD(+)] to synthesize sn-glycerol 3-phosphate. Second, the mitochondrial outer membrane enzyme glycerol-3-phosphate acyltransferase esterifies an acyl-group to the sn-1 position of sn-glycerol 3-phosphate to form 1-acyl-sn-glycerol 3-phosphate (lysophosphatidic acid or LPA). The next three steps are localized to the endoplasmic reticulum membrane. The enzyme 1-acyl-sn-glycerol-3-phosphate acyltransferase converts LPA into phosphatidic acid (1,2-diacyl-sn-glycerol 3-phosphate) by esterifying an acyl-group to the sn-2 position of the glycerol backbone. Next, magnesium-dependent phosphatidate phosphatase catalyzes the conversion of phosphatidic acid into diacylglycerol. Last, the enzyme diacylglycerol O-acyltransferase synthesizes triacylglycerol from diacylglycerol and a fatty acyl-CoA.

Steps
1. NADH + Dihydroxyacetone phosphate + Hydrogen Ion => NAD + Glycerol 3-phosphate; catalysed by Glycerol-3-phosphate dehydrogenase [NAD(+)], cytoplasmic (GPD1)
2. Heneicosanoyl-CoA + Glycerol 3-phosphate => Coenzyme A + LPA(21:0/0:0); catalysed by Dihydroxyacetone phosphate acyltransferase (GNPAT)
3. Transport: LPA(21:0/0:0) [Mitochondrial Outer Membrane] => LPA(21:0/0:0) [Endoplasmic Reticulum Membrane]
4. Heneicosanoyl-CoA + LPA(21:0/0:0) => Coenzyme A + PA(21:0/21:0); catalysed by 1-acyl-sn-glycerol-3-phosphate acyltransferase alpha (AGPAT1)
5. Water + PA(21:0/21:0) => Phosphate + DG(21:0/21:0/0:0); catalysed by Lipin 1 (LPIN1)
6. Anteisotridecanoyl-CoA + DG(21:0/21:0/0:0) => Coenzyme A + TG(21:0/21:0/a-13:0); catalysed by Diacylglycerol O-acyltransferase 1 (DGAT1)

Linked pathways
Glycolysis via Dihydroxyacetone phosphate

Proteins
Glycerol-3-phosphate dehydrogenase [NAD(+)], cytoplasmic (GPD1, Q5EA88); Dihydroxyacetone phosphate acyltransferase (GNPAT, A4IF87); Lipin 1 (LPIN1, E1BPE8); Diacylglycerol O-acyltransferase 1 (DGAT1, Q8MK44); 1-acyl-sn-glycerol-3-phosphate acyltransferase alpha (AGPAT1, Q95JH2)

Metabolites
Anteisotridecanoyl-CoA; Coenzyme A; DG(21:0/21:0/0:0); Dihydroxyacetone phosphate; Glycerol 3-phosphate; Heneicosanoyl-CoA; Hydrogen Ion; LPA(21:0/0:0); NAD; NADH; PA(21:0/21:0); Phosphate; TG(21:0/21:0/a-13:0); Water

Pathway: De Novo Triacylglycerol Biosynthesis TG(21:0/21:0/a-13:0) (SMP0109556, PW110599)